Microbial metabolism in diverse environments - Mycobacterium ulcerans (part 2 of 2)
KEGG pathway mul01120
Organism: Mycobacterium ulcerans (Prokaryotes > Bacteria > Actinomycetota > Mycobacterium)
Genes are placed on KEGG's reference pathway by orthology. The organism may not use every step.

## Further reactions
L-2,4-Diaminobutanoate <=> 1,3-Diaminopropane. L-2,4-Diaminobutanoate <=> 1,3-Diaminopropane + CO2 (R07650, EC 4.1.1.86). Catalysed by L-2,4-diaminobutyrate decarboxylase: MUL_4929.
Pimeloyl-CoA <=> 6-Carboxyhex-2-enoyl-CoA. Pimeloyl-CoA + NAD+ <=> 6-Carboxyhex-2-enoyl-CoA + NADH + H+ (R05311, EC 1.3.1.62). Catalysed by pimeloyl-CoA dehydrogenase large subunit: fadE17_1 (MUL_3681); pimeloyl-CoA dehydrogenase small subunit: fadE18_2 (MUL_3682).
3-Hydroxypimeloyl-CoA <=> 3-Oxopimeloyl-CoA. 3-Hydroxypimeloyl-CoA + NAD+ <=> 3-Oxopimeloyl-CoA + NADH + H+ (R05305, EC 1.1.1.35). Catalysed by 3-hydroxyacyl-CoA dehydrogenase / enoyl-CoA hydratase / 3-hydroxybutyryl-CoA epimerase: fadB.
3-Oxopimeloyl-CoA <=> Glutaryl-CoA. 3-Oxopimeloyl-CoA + CoA <=> Glutaryl-CoA + Acetyl-CoA (R05586, EC 2.3.1.16). Catalysed by acetyl-CoA acyltransferase: MUL_0357, fadA5, fadA6_1, fadA6_3, ltp1, fadA6_4, ltp1_1.
Xanthine <=> Urate. Xanthine + NAD+ + H2O <=> Urate + NADH + H+ (R02103, EC 1.17.1.4). Catalysed by xanthine dehydrogenase YagR molybdenum-binding subunit: coxL_1 (MUL_4580); xanthine dehydrogenase YagS FAD-binding subunit: coxM_1 (MUL_4579); xanthine dehydrogenase YagT iron-sulfur-binding subunit: coxS_1 (MUL_4578).
5-Hydroxyisourate <=> 5-Hydroxy-2-oxo-4-ureido-2,5-dihydro-1H-imidazole-5-carboxylate. 5-Hydroxyisourate + H2O <=> 5-Hydroxy-2-oxo-4-ureido-2,5-dihydro-1H-imidazole-5-carboxylate (R06601, EC 3.5.2.17). Catalysed by 5-hydroxyisourate hydrolase: MUL_0457.
5-Hydroxy-2-oxo-4-ureido-2,5-dihydro-1H-imidazole-5-carboxylate <=> (S)-Allantoin. 5-Hydroxy-2-oxo-4-ureido-2,5-dihydro-1H-imidazole-5-carboxylate <=> (S)-Allantoin + CO2 (R06604, EC 4.1.1.97). Catalysed by 2-oxo-4-hydroxy-4-carboxy-5-ureidoimidazoline decarboxylase: MUL_0456.
(S)-Allantoin <=> Allantoate. (S)-Allantoin + H2O <=> Allantoate (R02425, EC 3.5.2.5). Catalysed by allantoinase: MUL_2681.
Allantoate <=> (S)-Ureidoglycolate + Urea. Allantoate + H2O <=> (S)-Ureidoglycolate + Urea (R02422, EC 3.5.3.4). Catalysed by allantoicase: alc (MUL_2682).
Urea <=> HCO3- + Ammonia. Urea + 2 H2O <=> HCO3- + 2 Ammonia (R13420, EC 3.5.1.5). Catalysed by urease subunit alpha: ureC (MUL_3029); urease subunit beta: ureB (MUL_3030); urease subunit gamma: ureA (MUL_3031).
Ammonia <=> L-Glutamine. ATP + L-Glutamate + Ammonia <=> ADP + Orthophosphate + L-Glutamine (R00253, EC 6.3.1.2). Catalysed by glutamine synthetase: glnA2 (MUL_1335), glnA1 (MUL_1340), MUL_2782.
(S)-Allantoin <=> (R)(-)-Allantoin (R03925, EC 5.1.99.3). Catalysed by allantoin racemase: MUL_4626.
Urate <=> 5-Hydroxyisourate. Urate + NADH + H+ + Oxygen <=> 5-Hydroxyisourate + NAD+ + H2O (R09514, EC 1.14.13.113). Catalysed by FAD-dependent urate hydroxylase: MUL_0460.
Acrylic acid <=> Acrylamide. Acrylic acid + Ammonia <=> Acrylamide + H2O (R05551, EC 3.5.1.4). Catalysed by amidase: amiC_2 (MUL_0540), gatA_1 (MUL_0689), amiC (MUL_2069), amiC_1 (MUL_2798), amiA2 (MUL_3616), amiB2 (MUL_4478).
3'-Phosphoadenylyl sulfate <=> Adenylyl sulfate. 3'-Phosphoadenylyl sulfate + H2O <=> Adenylyl sulfate + Orthophosphate (R00508, EC 3.1.3.7). Catalysed by 3'(2'), 5'-bisphosphate nucleotidase: cysQ (MUL_2362), cysQ_1 (MUL_2730); bifunctional oligoribonuclease and PAP phosphatase NrnA: MUL_2124.
O-Succinyl-L-homoserine + Hydrogen sulfide <=> L-Homocysteine + Succinate (R01288, EC 2.5.1.48). Catalysed by cystathionine gamma-synthase: metB (MUL_0201).
Hydrogen sulfide <=> Polysulfide. n Hydrogen sulfide + n Quinone <=> Polysulfide + n Hydroquinone (R10152, EC 1.8.5.4). Catalysed by sulfide:quinone oxidoreductase: MUL_3019.
Methanethiol <=> Dimethyl sulfide. S-Adenosyl-L-methionine + Methanethiol <=> S-Adenosyl-L-homocysteine + Dimethyl sulfide (R11546, EC 2.1.1.334). Catalysed by methanethiol S-methyltransferase: MUL_2574.
Thiosulfate <=> Sulfite. Thiosulfate + Cyanide ion <=> Sulfite + Thiocyanate (R01931, EC 2.8.1.1). Catalysed by thiosulfate/3-mercaptopyruvate sulfurtransferase: cysA2 (MUL_0432), sseA (MUL_2635).
D-Glucose 1-phosphate <=> UDP-glucose. UTP + D-Glucose 1-phosphate <=> Diphosphate + UDP-glucose (R00289, EC 2.7.7.9). Catalysed by UTP--glucose-1-phosphate uridylyltransferase: galU (MUL_4693).
O-Phospho-L-serine <=> L-Serine. O-Phospho-L-serine + H2O <=> L-Serine + Orthophosphate (R00582, EC 3.1.3.3). Catalysed by phosphoserine phosphatase: serB2 (MUL_1888).
Ethanol <=> Acetaldehyde. Ethanol + NADP+ <=> Acetaldehyde + NADPH + H+ (R00746, EC 1.1.1.2). Catalysed by alcohol dehydrogenase (NADP+): adh (MUL_1885).
Ethanol <=> Acetaldehyde. Ethanol + NAD+ <=> Acetaldehyde + NADH + H+ (R00754, EC 1.1.1.1). Catalysed by S-(hydroxymethyl)glutathione dehydrogenase / alcohol dehydrogenase: adhB; acetaldehyde dehydrogenase / alcohol dehydrogenase: MUL_3976; alcohol dehydrogenase, propanol-preferring: adhX (MUL_0495), adhA (MUL_3015).
D-Fructose 1-phosphate <=> Glycerone phosphate. D-Fructose 1-phosphate <=> Glycerone phosphate + D-Glyceraldehyde (R02568, EC 4.1.2.13). Catalysed by fructose-bisphosphate aldolase, class II: fba.
alpha-D-Glucose <=> beta-D-Glucose (R01602, EC 5.1.3.3). Catalysed by aldose 1-epimerase: MUL_0129, MUL_3204.
beta-D-Glucose <=> beta-D-Glucose 6-phosphate. ATP + beta-D-Glucose <=> ADP + beta-D-Glucose 6-phosphate (R01600, EC 2.7.1.2). Catalysed by glucokinase: MUL_0739.
beta-D-Glucose <=> beta-D-Glucose 6-phosphate. Polyphosphate + beta-D-Glucose <=> Polyphosphate + beta-D-Glucose 6-phosphate (R02187, EC 2.7.1.63). Catalysed by polyphosphate glucokinase: ppgK (MUL_3340).
alpha-D-Glucose <=> alpha-D-Glucose 6-phosphate. ATP + alpha-D-Glucose <=> ADP + alpha-D-Glucose 6-phosphate (R01786, EC 2.7.1.2). Catalysed by glucokinase: MUL_0739.
alpha-D-Glucose <=> alpha-D-Glucose 6-phosphate. Polyphosphate + alpha-D-Glucose <=> Polyphosphate + alpha-D-Glucose 6-phosphate (R02189, EC 2.7.1.63). Catalysed by polyphosphate glucokinase: ppgK.
D-Glucose 1-phosphate <=> alpha-D-Glucose 6-phosphate (R00959, EC 5.4.2.2). Catalysed by phosphoglucomutase: pgmA (MUL_3442).
Butanal <=> Butanoyl-CoA. Butanal + CoA + NAD+ <=> Butanoyl-CoA + NADH + H+ (R01172, EC 1.2.1.10). Catalysed by acetaldehyde dehydrogenase / alcohol dehydrogenase: MUL_3976; acetaldehyde dehydrogenase: mhpF, mhpF_1.
Cholesterol <=> Cholest-4-en-3-one. Cholesterol + Oxygen <=> Cholest-4-en-3-one + Hydrogen peroxide (R01459, EC 1.1.3.6). Catalysed by cholesterol oxidase: choD (MUL_0903), choD_1 (MUL_3749).
Cholest-4-en-3-one <=> Delta4-Dafachronic acid. Cholest-4-en-3-one + 6 Reduced ferredoxin + 6 H+ + 3 Oxygen <=> Delta4-Dafachronic acid + 6 Oxidized ferredoxin + 4 H2O (R11357, EC 1.14.15.29). Catalysed by cholest-4-en-3-one 26-monooxygenase: cyp125A7 (MUL_4106).
Delta4-Dafachronic acid <=> (25S)-3-Oxocholest-4-en-26-oyl-CoA. ATP + Delta4-Dafachronic acid + CoA <=> AMP + Diphosphate + (25S)-3-Oxocholest-4-en-26-oyl-CoA (R10770, EC 6.2.1.42). Catalysed by 3-oxocholest-4-en-26-oate---CoA ligase: MUL_3279, fadD19_2 (MUL_3870), fadD19_1 (MUL_4075).
(25S)-3-Oxocholest-4-en-26-oyl-CoA <=> 3-Oxocholest-4,24-dien-26-oyl-CoA. (25S)-3-Oxocholest-4-en-26-oyl-CoA + Acceptor <=> 3-Oxocholest-4,24-dien-26-oyl-CoA + Reduced acceptor (R13463, EC 1.3.99.-). Catalysed by 3-oxocholest-4-en-26-oyl-CoA dehydrogenase alpha subunit: fadE26 (MUL_4067); 3-oxocholest-4-en-26-oyl-CoA dehydrogenase beta subunit: fadE27 (MUL_4068).
Cholest-4-en-3-one <=> (25R)-3-Oxocholest-4-en-26-oate. Cholest-4-en-3-one + 6 Reduced [2Fe-2S] ferredoxin + 3 Oxygen <=> (25R)-3-Oxocholest-4-en-26-oate + 6 Oxidized [2Fe-2S] ferredoxin + 4 H2O (R11361, EC 1.14.15.28). Catalysed by cholest-4-en-3-one 26-monooxygenase: cyp142A3 (MUL_4077).
(25R)-3-Oxocholest-4-en-26-oate <=> (25R)-3-Oxocholest-4-en-26-oyl-CoA. (25R)-3-Oxocholest-4-en-26-oate + ATP + CoA <=> (25R)-3-Oxocholest-4-en-26-oyl-CoA + AMP + Diphosphate (R13461, EC 6.2.1.42). Catalysed by 3-oxocholest-4-en-26-oate---CoA ligase: MUL_3279, fadD19_2, fadD19_1.
Pyridoxamine <=> Pyridoxal. Pyridoxamine + H2O + Oxygen <=> Pyridoxal + Ammonia + Hydrogen peroxide (R01710, EC 1.4.3.5). Catalysed by pyridoxamine 5'-phosphate oxidase: pdxH (MUL_0257).
Pyridoxine <=> Pyridoxal. Pyridoxine + Oxygen <=> Pyridoxal + Hydrogen peroxide (R01711, EC 1.4.3.5). Catalysed by pyridoxamine 5'-phosphate oxidase: pdxH.
L-Homoserine <=> O-Phospho-L-homoserine. ATP + L-Homoserine <=> ADP + O-Phospho-L-homoserine (R01771, EC 2.7.1.39). Catalysed by homoserine kinase: thrB (MUL_3968).
O-Phospho-L-homoserine <=> L-Threonine. O-Phospho-L-homoserine + H2O <=> L-Threonine + Orthophosphate (R01466, EC 4.2.3.1). Catalysed by threonine synthase: thrC (MUL_3969).
L-Homoserine <=> L-Aspartate 4-semialdehyde. L-Homoserine + NAD+ <=> L-Aspartate 4-semialdehyde + NADH + H+ (R01773, EC 1.1.1.3). Catalysed by homoserine dehydrogenase: thrA (MUL_3970).
L-Homoserine <=> L-Aspartate 4-semialdehyde. L-Homoserine + NADP+ <=> L-Aspartate 4-semialdehyde + NADPH + H+ (R01775, EC 1.1.1.3). Catalysed by homoserine dehydrogenase: thrA.
L-Homoserine <=> O-Succinyl-L-homoserine. Succinyl-CoA + L-Homoserine <=> CoA + O-Succinyl-L-homoserine (R01777, EC 2.3.1.46). Catalysed by homoserine O-acetyltransferase/O-succinyltransferase: metA (MUL_1437).
Androstenedione <=> Androsta-1,4-diene-3,17-dione. Androstenedione + Acceptor <=> Androsta-1,4-diene-3,17-dione + Reduced acceptor (R09884, EC 1.3.99.4). Catalysed by 3-oxosteroid 1-dehydrogenase: MUL_0346, MUL_4098.
Androsta-1,4-diene-3,17-dione <=> 9alpha-Hydroxyandrosta-1,4-diene-3,17-dione. Androsta-1,4-diene-3,17-dione + 2 Reduced ferredoxin + 2 H+ + Oxygen <=> 9alpha-Hydroxyandrosta-1,4-diene-3,17-dione + 2 Oxidized ferredoxin + H2O (R09860, EC 1.14.15.30). Catalysed by 3-ketosteroid 9alpha-monooxygenase subunit A: MUL_2161, MUL_4089; 3-ketosteroid 9alpha-monooxygenase subunit B: hmp (MUL_4142).
3-Hydroxy-9,10-secoandrosta-1,3,5(10)-triene-9,17-dione <=> 3,4-Dihydroxy-9,10-secoandrosta-1,3,5(10)-triene-9,17-dione. 3-Hydroxy-9,10-secoandrosta-1,3,5(10)-triene-9,17-dione + Reduced FMN + Oxygen <=> 3,4-Dihydroxy-9,10-secoandrosta-1,3,5(10)-triene-9,17-dione + FMN + H2O (R09819, EC 1.14.14.12). Catalysed by 3-hydroxy-9,10-secoandrosta-1,3,5(10)-triene-9,17-dione monooxygenase: MUL_2707, MUL_4141.
3,4-Dihydroxy-9,10-secoandrosta-1,3,5(10)-triene-9,17-dione <=> 3-Hydroxy-5,9,17-trioxo-4,5:9,10-disecoandrosta-1(10),2-dien-4-oate. 3,4-Dihydroxy-9,10-secoandrosta-1,3,5(10)-triene-9,17-dione + Oxygen <=> 3-Hydroxy-5,9,17-trioxo-4,5:9,10-disecoandrosta-1(10),2-dien-4-oate (R04597, EC 1.13.11.25). Catalysed by 3,4-dihydroxy-9,10-secoandrosta-1,3,5(10)-triene-9,17-dione 4,5-dioxygenase: bphC (MUL_4139).
Links 3-Hydroxy-5,9,17-trioxo-4,5:9,10-disecoandrosta-1(10),2-dien-4-oate and 3-[(3aS,4S,7aS)-7a-Methyl-1,5-dioxo-octahydro-1H-inden-4-yl]propanoate. 3-Hydroxy-5,9,17-trioxo-4,5:9,10-disecoandrosta-1(10),2-dien-4-oate + H2O <=> 3-[(3aS,4S,7aS)-7a-Methyl-1,5-dioxo-octahydro-1H-inden-4-yl]propanoate + (2Z,4Z)-2-Hydroxyhexa-2,4-dienoate (R09883, EC 3.7.1.17). Catalysed by 4,5:9,10-diseco-3-hydroxy-5,9,17-trioxoandrosta-1(10),2-diene-4-oate hydrolase: bphD (MUL_4140).
3-[(3aS,4S,7aS)-7a-Methyl-1,5-dioxo-octahydro-1H-inden-4-yl]propanoate <=> 3-[(3aS,4S,7aS)-7a-Methyl-1,5-dioxo-octahydro-1H-inden-4-yl]propanoyl-CoA. ATP + 3-[(3aS,4S,7aS)-7a-Methyl-1,5-dioxo-octahydro-1H-inden-4-yl]propanoate + CoA <=> AMP + Diphosphate + 3-[(3aS,4S,7aS)-7a-Methyl-1,5-dioxo-octahydro-1H-inden-4-yl]propanoyl-CoA (R10769, EC 6.2.1.41). Catalysed by HIP---CoA ligase: fadD3 (MUL_4126).
3-[(3aS,4S,7aS)-7a-Methyl-1,5-dioxo-octahydro-1H-inden-4-yl]propanoyl-CoA <=> 3-[(3aS,4S,5R,7aS)-5-Hydroxy-7a-methyl-1-oxooctahydro-1H-inden-4-yl]propanoyl-CoA (R13475, EC 1.1.-.-). Catalysed by hydroxylacyl dehydrogenase: MUL_4124.
(4R,7R)-4-Isopropenyl-7-methyl-2-oxo-oxepanone <=> (3R)-6-Hydroxy-3-isopropenyl-heptanoate. (4R,7R)-4-Isopropenyl-7-methyl-2-oxo-oxepanone + H2O <=> (3R)-6-Hydroxy-3-isopropenyl-heptanoate (R06390, EC 3.1.1.83). Catalysed by epsilon-lactone hydrolase: lipU_1 (MUL_2832), MUL_3067.
Cyclohexanone <=> epsilon-Caprolactone. Cyclohexanone + Oxygen + NADPH + H+ <=> epsilon-Caprolactone + NADP+ + H2O (R02231, EC 1.14.13.22). Catalysed by cyclohexanone monooxygenase: MUL_1053, MUL_4813.
epsilon-Caprolactone <=> 6-Hydroxyhexanoic acid. epsilon-Caprolactone + H2O <=> 6-Hydroxyhexanoic acid (R03751, EC 3.1.1.83). Catalysed by epsilon-lactone hydrolase: lipU_1, MUL_3067.
N-Succinyl-LL-2,6-diaminoheptanedioate <=> LL-2,6-Diaminoheptanedioate. N-Succinyl-LL-2,6-diaminoheptanedioate + H2O <=> Succinate + LL-2,6-Diaminoheptanedioate (R02734, EC 3.5.1.18). Catalysed by succinyl-diaminopimelate desuccinylase: dapE (MUL_0954).
LL-2,6-Diaminoheptanedioate <=> meso-2,6-Diaminoheptanedioate (R02735, EC 5.1.1.7). Catalysed by diaminopimelate epimerase: dapF (MUL_3369).
meso-2,6-Diaminoheptanedioate <=> L-Lysine. meso-2,6-Diaminoheptanedioate <=> L-Lysine + CO2 (R00451, EC 4.1.1.20). Catalysed by diaminopimelate decarboxylase: lysA (MUL_3971).
L-Fuculose 1-phosphate <=> (S)-Lactaldehyde + Glycerone phosphate. L-Fuculose 1-phosphate <=> Glycerone phosphate + (S)-Lactaldehyde (R02262, EC 4.1.2.17). Catalysed by L-fuculose-phosphate aldolase: fucA (MUL_0822).
2-Hydroxycyclohexan-1-one <=> 1-Oxa-2-oxo-3-hydroxycycloheptane. NADPH + 2-Hydroxycyclohexan-1-one + H+ + Oxygen <=> NADP+ + 1-Oxa-2-oxo-3-hydroxycycloheptane + H2O (R06622, EC 1.14.13.22). Catalysed by cyclohexanone monooxygenase: MUL_1053, MUL_4813.
2-Carboxy-2,5-dihydro-5-oxofuran-2-acetate <=> 2-Oxo-2,3-dihydrofuran-5-acetate. 2-Carboxy-2,5-dihydro-5-oxofuran-2-acetate <=> 2-Oxo-2,3-dihydrofuran-5-acetate + CO2 (R03470, EC 4.1.1.44). Catalysed by 4-carboxymuconolactone decarboxylase: MUL_0480.
D-Allose 6-phosphate <=> D-Allulose 6-phosphate (R09030, EC 5.3.1.6). Catalysed by ribose 5-phosphate isomerase B: rpiB.
3-Hydroxy-3-(4-methylpent-3-en-1-yl)glutaryl-CoA <=> 7-Methyl-3-oxo-6-octenoyl-CoA. 3-Hydroxy-3-(4-methylpent-3-en-1-yl)glutaryl-CoA <=> 7-Methyl-3-oxo-6-octenoyl-CoA + Acetate (R08090, EC 4.1.3.4). Catalysed by hydroxymethylglutaryl-CoA lyase: MUL_2447.
7-Methyl-3-oxo-6-octenoyl-CoA <=> 5-Methylhex-4-enoyl-CoA + Acetyl-CoA. 7-Methyl-3-oxo-6-octenoyl-CoA + CoA <=> 5-Methylhex-4-enoyl-CoA + Acetyl-CoA (R08091, EC 2.3.1.16). Catalysed by acetyl-CoA acyltransferase: MUL_0357, fadA5, fadA6_1, fadA6_3, ltp1, fadA6_4, ltp1_1.
(2E)-5-Methylhexa-2,4-dienoyl-CoA <=> 3-Hydroxy-5-methylhex-4-enoyl-CoA. (2E)-5-Methylhexa-2,4-dienoyl-CoA + H2O <=> 3-Hydroxy-5-methylhex-4-enoyl-CoA (R08093, EC 4.2.1.17). Catalysed by enoyl-CoA hydratase: echA8, echA12, echA17; 3-hydroxyacyl-CoA dehydrogenase / enoyl-CoA hydratase / 3-hydroxybutyryl-CoA epimerase: fadB.
3-Hydroxy-5-methylhex-4-enoyl-CoA <=> 5-Methyl-3-oxo-4-hexenoyl-CoA. 3-Hydroxy-5-methylhex-4-enoyl-CoA + NAD+ <=> 5-Methyl-3-oxo-4-hexenoyl-CoA + NADH + H+ (R08094, EC 1.1.1.35). Catalysed by 3-hydroxyacyl-CoA dehydrogenase / enoyl-CoA hydratase / 3-hydroxybutyryl-CoA epimerase: fadB.
5-Methyl-3-oxo-4-hexenoyl-CoA <=> 3-Methylcrotonyl-CoA. 5-Methyl-3-oxo-4-hexenoyl-CoA + CoA <=> 3-Methylcrotonyl-CoA + Acetyl-CoA (R08095, EC 2.3.1.16). Catalysed by acetyl-CoA acyltransferase: MUL_0357, fadA5, fadA6_1, fadA6_3, ltp1, fadA6_4, ltp1_1.
O-Phospho-L-serine <=> 3-Phosphonooxypyruvate. O-Phospho-L-serine + 2-Oxoglutarate <=> 3-Phosphonooxypyruvate + L-Glutamate (R04173, EC 2.6.1.52). Catalysed by phosphoserine aminotransferase: serC (MUL_0266).
2,3,4,5-Tetrahydrodipicolinate <=> (2S,4S)-4-Hydroxy-2,3,4,5-tetrahydrodipicolinate. 2,3,4,5-Tetrahydrodipicolinate + NAD+ + H2O <=> (2S,4S)-4-Hydroxy-2,3,4,5-tetrahydrodipicolinate + NADH + H+ (R04198, EC 1.17.1.8). Catalysed by 4-hydroxy-tetrahydrodipicolinate reductase: MUL_2162, dapB (MUL_2164).
2,3,4,5-Tetrahydrodipicolinate <=> (2S,4S)-4-Hydroxy-2,3,4,5-tetrahydrodipicolinate. 2,3,4,5-Tetrahydrodipicolinate + NADP+ + H2O <=> (2S,4S)-4-Hydroxy-2,3,4,5-tetrahydrodipicolinate + NADPH + H+ (R04199, EC 1.17.1.8). Catalysed by 4-hydroxy-tetrahydrodipicolinate reductase: MUL_2162, dapB.
Protoanemonin <=> cis-Acetylacrylate. Protoanemonin + H2O <=> cis-Acetylacrylate (R05510, EC 3.1.1.45). Catalysed by carboxymethylenebutenolidase: MUL_2177, MUL_2272, MUL_2786.
2,3,4,5-Tetrahydrodipicolinate <=> N-Succinyl-2-L-amino-6-oxoheptanedioate. Succinyl-CoA + 2,3,4,5-Tetrahydrodipicolinate + H2O <=> CoA + N-Succinyl-2-L-amino-6-oxoheptanedioate (R04365, EC 2.3.1.117). Catalysed by 2,3,4,5-tetrahydropyridine-2,6-dicarboxylate N-succinyltransferase: MUL_0953.
N-Succinyl-LL-2,6-diaminoheptanedioate <=> N-Succinyl-2-L-amino-6-oxoheptanedioate. N-Succinyl-LL-2,6-diaminoheptanedioate + 2-Oxoglutarate <=> N-Succinyl-2-L-amino-6-oxoheptanedioate + L-Glutamate (R04475, EC 2.6.1.17). Catalysed by acetylornithine/N-succinyldiaminopimelate aminotransferase: argD (MUL_1647); N-succinyldiaminopimelate aminotransferase: MUL_0297.
cis-4-Carboxymethylenebut-2-en-4-olide <=> 2-Maleylacetate. cis-4-Carboxymethylenebut-2-en-4-olide + H2O <=> 2-Maleylacetate (R03893, EC 3.1.1.45). Catalysed by carboxymethylenebutenolidase: MUL_2177, MUL_2272, MUL_2786.
1,2-Dichloroethane <=> 2-Chloroethanol. 1,2-Dichloroethane + H2O <=> 2-Chloroethanol + Hydrochloric acid (R05284, EC 3.8.1.5). Catalysed by haloalkane dehalogenase: MUL_3052, dhaA (MUL_3979).
Chloroacetaldehyde <=> Chloroacetic acid. Chloroacetaldehyde + NAD+ + H2O <=> Chloroacetic acid + NADH + H+ (R05286, EC 1.2.1.3). Catalysed by aldehyde dehydrogenase (NAD+): aldA, aldA_1, MUL_1122, MUL_4760.
Chloroacetic acid <=> Glycolate. Chloroacetic acid + H2O <=> Glycolate + Hydrochloric acid (R05287, EC 3.8.1.2). Catalysed by 2-haloacid dehalogenase: MUL_1268.
trans-1,3-Dichloropropene <=> trans-3-Chloro-2-propene-1-ol. trans-1,3-Dichloropropene + H2O <=> trans-3-Chloro-2-propene-1-ol + Hydrochloric acid (R05367, EC 3.8.1.5). Catalysed by haloalkane dehalogenase: MUL_3052, dhaA.
trans-3-Chloro-2-propene-1-ol <=> trans-3-Chloroallyl aldehyde. trans-3-Chloro-2-propene-1-ol + NAD+ <=> trans-3-Chloroallyl aldehyde + NADH + H+ (R05233, EC 1.1.1.1). Catalysed by S-(hydroxymethyl)glutathione dehydrogenase / alcohol dehydrogenase: adhB; acetaldehyde dehydrogenase / alcohol dehydrogenase: MUL_3976; alcohol dehydrogenase, propanol-preferring: adhX, adhA.
trans-3-Chloroallyl aldehyde <=> trans-3-Chloroacrylic acid. trans-3-Chloroallyl aldehyde + H2O <=> trans-3-Chloroacrylic acid + 2 H+ (R05237, EC 1.2.1.3). Catalysed by aldehyde dehydrogenase (NAD+): aldA, aldA_1, MUL_1122, MUL_4760.
cis-1,3-Dichloropropene <=> cis-3-Chloro-2-propene-1-ol. cis-1,3-Dichloropropene + H2O <=> cis-3-Chloro-2-propene-1-ol + Hydrochloric acid (R05368, EC 3.8.1.5). Catalysed by haloalkane dehalogenase: MUL_3052, dhaA.
cis-3-Chloro-2-propene-1-ol <=> cis-3-Chloroallyl aldehyde. cis-3-Chloro-2-propene-1-ol + NAD+ <=> cis-3-Chloroallyl aldehyde + NADH + H+ (R05234, EC 1.1.1.1). Catalysed by S-(hydroxymethyl)glutathione dehydrogenase / alcohol dehydrogenase: adhB; acetaldehyde dehydrogenase / alcohol dehydrogenase: MUL_3976; alcohol dehydrogenase, propanol-preferring: adhX, adhA.
cis-3-Chloroallyl aldehyde <=> cis-3-Chloroacrylic acid. cis-3-Chloroallyl aldehyde + H2O <=> cis-3-Chloroacrylic acid + 2 H+ (R05238, EC 1.2.1.3). Catalysed by aldehyde dehydrogenase (NAD+): aldA, aldA_1, MUL_1122, MUL_4760.
1,3,4,6-Tetrachloro-1,4-cyclohexadiene <=> 2,4,5-Trichloro-2,5-cyclohexadiene-1-ol. 1,3,4,6-Tetrachloro-1,4-cyclohexadiene + H2O <=> 2,4,5-Trichloro-2,5-cyclohexadiene-1-ol + Hydrochloric acid (R05369, EC 3.8.1.5). Catalysed by haloalkane dehalogenase: MUL_3052, dhaA.
2,4,5-Trichloro-2,5-cyclohexadiene-1-ol <=> 2,5-Dichloro-2,5-cyclohexadiene-1,4-diol. 2,4,5-Trichloro-2,5-cyclohexadiene-1-ol + H2O <=> 2,5-Dichloro-2,5-cyclohexadiene-1,4-diol + Hydrochloric acid (R05370, EC 3.8.1.5). Catalysed by haloalkane dehalogenase: MUL_3052, dhaA.
Benzoylacetyl-CoA <=> Benzoyl-CoA. Benzoylacetyl-CoA + CoA <=> Benzoyl-CoA + Acetyl-CoA (R05506, EC 2.3.1.16). Catalysed by acetyl-CoA acyltransferase: MUL_0357, fadA5, fadA6_1, fadA6_3, ltp1, fadA6_4, ltp1_1.
3-(2,3-Dihydroxyphenyl)propanoate <=> 2-Hydroxy-6-oxonona-2,4-diene-1,9-dioate. 3-(2,3-Dihydroxyphenyl)propanoate + Oxygen <=> 2-Hydroxy-6-oxonona-2,4-diene-1,9-dioate (R04376, EC 1.13.11.16). Catalysed by 2,3-dihydroxyphenylpropionate 1,2-dioxygenase: mhpB.
cis-2-Chloro-4-carboxymethylenebut-2-en-1,4-olide <=> 2-Chloromaleylacetate. cis-2-Chloro-4-carboxymethylenebut-2-en-1,4-olide + H2O <=> 2-Chloromaleylacetate (R05511, EC 3.1.1.45). Catalysed by carboxymethylenebutenolidase: MUL_2177, MUL_2272, MUL_2786.
trans-4-Carboxymethylenebut-2-en-4-olide <=> 2-Maleylacetate. trans-4-Carboxymethylenebut-2-en-4-olide + H2O <=> 2-Maleylacetate (R06838, EC 3.1.1.45). Catalysed by carboxymethylenebutenolidase: MUL_2177, MUL_2272, MUL_2786.
(4S,7R)-4-Isopropenyl-7-methyl-2-oxo-oxepanone <=> (3S)-6-Hydroxy-3-isopropenyl-heptanoate. (4S,7R)-4-Isopropenyl-7-methyl-2-oxo-oxepanone + H2O <=> (3S)-6-Hydroxy-3-isopropenyl-heptanoate (R06392, EC 3.1.1.83). Catalysed by epsilon-lactone hydrolase: lipU_1, MUL_3067.
(R)-Limonene <=> Limonene-1,2-epoxide. (R)-Limonene + NADH + Oxygen + H+ <=> Limonene-1,2-epoxide + NAD+ + H2O (R06398, EC 1.14.13.107). Catalysed by limonene 1,2-monooxygenase: MUL_2949, MUL_4194.
Limonene-1,2-epoxide <=> Limonene-1,2-diol. Limonene-1,2-epoxide + H2O <=> Limonene-1,2-diol (R05784, EC 3.3.2.8). Catalysed by limonene-1,2-epoxide hydrolase: MUL_3384.
2,5-Dichloro-carboxymethylenebut-2-en-4-olide <=> 2,5-Dichloro-4-oxohex-2-enedioate. 2,5-Dichloro-carboxymethylenebut-2-en-4-olide + H2O <=> 2,5-Dichloro-4-oxohex-2-enedioate (R06835, EC 3.1.1.45). Catalysed by carboxymethylenebutenolidase: MUL_2177, MUL_2272, MUL_2786.
4-Hydroxyphenacyl alcohol <=> 4-Hydroxybenzoate. 4-Hydroxyphenacyl alcohol + Oxygen <=> 4-Hydroxybenzoate + Formate (R01305, EC 1.13.11.41). Catalysed by 2,4'-dihydroxyacetophenone dioxygenase: MUL_3157.
1-Hydroxymethylnaphthalene <=> 1-Naphthaldehyde. 1-Hydroxymethylnaphthalene + NAD+ <=> 1-Naphthaldehyde + NADH + H+ (R06917, EC 1.1.1.1). Catalysed by S-(hydroxymethyl)glutathione dehydrogenase / alcohol dehydrogenase: adhB; acetaldehyde dehydrogenase / alcohol dehydrogenase: MUL_3976; alcohol dehydrogenase, propanol-preferring: adhX, adhA.
(2-Naphthyl)methanol <=> 2-Naphthaldehyde. (2-Naphthyl)methanol + NAD+ <=> 2-Naphthaldehyde + NADH + H+ (R06927, EC 1.1.1.1). Catalysed by S-(hydroxymethyl)glutathione dehydrogenase / alcohol dehydrogenase: adhB; acetaldehyde dehydrogenase / alcohol dehydrogenase: MUL_3976; alcohol dehydrogenase, propanol-preferring: adhX, adhA.
2-Phenylacetamide <=> Phenylacetic acid. 2-Phenylacetamide + H2O <=> Phenylacetic acid + Ammonia (R02540, EC 3.5.1.4). Catalysed by amidase: amiC_2, gatA_1, amiC, amiC_1, amiA2, amiB2.
beta-1,2,3,4,5,6-Hexachlorocyclohexane <=> beta-2,3,4,5,6-Pentachlorocyclohexanol. beta-1,2,3,4,5,6-Hexachlorocyclohexane + H2O <=> beta-2,3,4,5,6-Pentachlorocyclohexanol + Hydrochloric acid (R07669, EC 3.8.1.5). Catalysed by haloalkane dehalogenase: MUL_3052, dhaA.
beta-2,3,4,5,6-Pentachlorocyclohexanol <=> beta-2,3,5,6-Tetrachloro-1,4-cyclohexanediol. beta-2,3,4,5,6-Pentachlorocyclohexanol + H2O <=> beta-2,3,5,6-Tetrachloro-1,4-cyclohexanediol + Hydrochloric acid (R07670, EC 3.8.1.5). Catalysed by haloalkane dehalogenase: MUL_3052, dhaA.
Thiobenzamide <=> Thiobenzamide S-oxide. Thiobenzamide + Oxygen + NADPH + H+ <=> Thiobenzamide S-oxide + NADP+ + H2O (R07836, EC 1.14.13.-). Catalysed by monooxygenase: MUL_4352, ethA (MUL_5026).
Thiobenzamide S-oxide <=> Thiobenzamide S,S-dioxide. Thiobenzamide S-oxide + NADPH + H+ + Oxygen <=> Thiobenzamide S,S-dioxide + NADP+ + H2O (R07837, EC 1.14.13.-). Catalysed by monooxygenase: MUL_4352, ethA.
Benzamide <=> Benzoate. Benzamide + H2O <=> Benzoate + Ammonia (R05590, EC 3.5.1.4). Catalysed by amidase: amiC_2, gatA_1, amiC, amiC_1, amiA2, amiB2.
2,4-Diamino-6-nitrotoluene <=> 4-Acetamido-2-amino-6-nitrotoluene. 2,4-Diamino-6-nitrotoluene + Acetyl-CoA <=> 4-Acetamido-2-amino-6-nitrotoluene + CoA (R08036, EC 2.3.1.5). Catalysed by arylamine N-acetyltransferase: nat (MUL_4131).
Links (R)-(+)-Citronellal and Citronellate. (R)-(+)-Citronellal + NAD+ + H2O <=> Citronellate + NADH + H+ (R08087, EC 1.2.1.-). Catalysed by citronellol/citronellal dehydrogenase: MUL_2546.
Links (S)-(-)-Citronellal and Citronellate. (S)-(-)-Citronellal + NAD+ + H2O <=> Citronellate + NADH + H+ (R08096, EC 1.2.1.-). Catalysed by citronellol/citronellal dehydrogenase: MUL_2546.
5-Fluoromuconolactone <=> 2-Maleylacetate. 5-Fluoromuconolactone + H2O <=> 2-Maleylacetate + Hydrofluoric acid (R08120, EC 3.1.1.45). Catalysed by carboxymethylenebutenolidase: MUL_2177, MUL_2272, MUL_2786.
4-Fluoromuconolactone <=> 2-Maleylacetate. 4-Fluoromuconolactone + H2O <=> 2-Maleylacetate + Hydrofluoric acid (R08121, EC 3.1.1.45). Catalysed by carboxymethylenebutenolidase: MUL_2177, MUL_2272, MUL_2786.
2,3,5-Trichlorodienelactone <=> 2,3,5-Trichloromaleylacetate. 2,3,5-Trichlorodienelactone + H2O <=> 2,3,5-Trichloromaleylacetate (R09136, EC 3.1.1.45). Catalysed by carboxymethylenebutenolidase: MUL_2177, MUL_2272, MUL_2786.
3-Chloro-2-methyldienelactone <=> 3-Chloro-2-methylmaleylacetate. 3-Chloro-2-methyldienelactone + H2O <=> 3-Chloro-2-methylmaleylacetate (R09220, EC 3.1.1.45). Catalysed by carboxymethylenebutenolidase: MUL_2177, MUL_2272, MUL_2786.
2-Chloro-5-methyl-cis-dienelactone <=> 2-Chloro-5-methylmaleylacetate. 2-Chloro-5-methyl-cis-dienelactone + H2O <=> 2-Chloro-5-methylmaleylacetate (R09222, EC 3.1.1.45). Catalysed by carboxymethylenebutenolidase: MUL_2177, MUL_2272, MUL_2786.
(S)-Limonene <=> (4S)-Limonene-1,2-epoxide. (S)-Limonene + NADH + H+ + Oxygen <=> (4S)-Limonene-1,2-epoxide + NAD+ + H2O (R09385, EC 1.14.13.107). Catalysed by limonene 1,2-monooxygenase: MUL_2949, MUL_4194.
(4S)-Limonene-1,2-epoxide <=> (1R,2R,4S)-Limonene-1,2-diol. (4S)-Limonene-1,2-epoxide + H2O <=> (1R,2R,4S)-Limonene-1,2-diol (R09387, EC 3.3.2.8). Catalysed by limonene-1,2-epoxide hydrolase: MUL_3384.
(S)-Limonene <=> (4S)-Limonene-1,2-epoxide. (S)-Limonene + NADPH + Oxygen + H+ <=> (4S)-Limonene-1,2-epoxide + NADP+ + H2O (R09389, EC 1.14.13.107). Catalysed by limonene 1,2-monooxygenase: MUL_2949, MUL_4194.
(R)-Limonene <=> Limonene-1,2-epoxide. (R)-Limonene + NADPH + Oxygen + H+ <=> Limonene-1,2-epoxide + NADP+ + H2O (R09393, EC 1.14.13.107). Catalysed by limonene 1,2-monooxygenase: MUL_2949, MUL_4194.
Cholesterol <=> Cholest-4-en-3-one. Cholesterol + NAD+ <=> Cholest-4-en-3-one + NADH + H+ (R09920, EC 1.1.1.145, 5.3.3.1). Catalysed by 3beta-hydroxy-Delta5-steroid dehydrogenase / steroid Delta-isomerase: MUL_0172.
5alpha-Androstane-3,17-dione <=> Androstenedione. 5alpha-Androstane-3,17-dione + Acceptor <=> Androstenedione + Reduced acceptor (R01834, EC 1.3.99.5). Catalysed by 3-oxo-5alpha-steroid 4-dehydrogenase: MUL_3063, MUL_4900.
5-Androstene-3,17-dione <=> Androstenedione (R09955, EC 5.3.3.1). Catalysed by steroid Delta-isomerase: MUL_0195, MUL_0468, MUL_4084.
Links beta-Citronellol and (R)-(+)-Citronellal. beta-Citronellol + NAD+ <=> (R)-(+)-Citronellal + NADH + H+ (R10125, EC 1.1.1.-). Catalysed by citronellol/citronellal dehydrogenase: MUL_2546.
Links (-)-Citronellol and (S)-(-)-Citronellal. (-)-Citronellol + NAD+ <=> (S)-(-)-Citronellal + NADH + H+ (R10126, EC 1.1.1.-). Catalysed by citronellol/citronellal dehydrogenase: MUL_2546.
Methanesulfonic acid <=> Sulfite. Methanesulfonic acid + Reduced FMN + Oxygen <=> FMN + Sulfite + H2O + Formaldehyde (R10206, EC 1.14.14.34, 1.14.14.5). Catalysed by alkanesulfonate monooxygenase: fgd2 (MUL_4507).
3,24-Dioxocholest-4-en-26-oyl-CoA <=> 3-Oxochol-4-en-24-oyl-CoA. 3,24-Dioxocholest-4-en-26-oyl-CoA + CoA <=> 3-Oxochol-4-en-24-oyl-CoA + Propanoyl-CoA (R13467, EC 2.3.1.16). Catalysed by acetyl-CoA acyltransferase: MUL_0357, fadA5, fadA6_1, fadA6_3, ltp1, fadA6_4, ltp1_1.
3-Oxochol-4-en-24-oyl-CoA <=> 3-Oxochol-4,22-dien-24-oyl-CoA. 3-Oxochol-4-en-24-oyl-CoA + Acceptor <=> 3-Oxochol-4,22-dien-24-oyl-CoA + Reduced acceptor (R13468, EC 1.3.99.-). Catalysed by 3-oxochol-4-en-24-oyl-CoA dehydrogenase: fadE34 (MUL_4144).
3,22-Dioxochol-4-en-24-oyl-CoA <=> 3-Oxopregnene-20-carboxyl-CoA. 3,22-Dioxochol-4-en-24-oyl-CoA + CoA <=> 3-Oxopregnene-20-carboxyl-CoA + Acetyl-CoA (R13471, EC 2.3.1.16). Catalysed by acetyl-CoA acyltransferase: MUL_0357, fadA5, fadA6_1, fadA6_3, ltp1, fadA6_4, ltp1_1.
3-Oxo-4,17-pregnadiene-20-carboxyl-CoA <=> 17-Hydroxy-3-oxo-4-pregnene-20-carboxyl-CoA. 3-Oxo-4,17-pregnadiene-20-carboxyl-CoA + H2O <=> 17-Hydroxy-3-oxo-4-pregnene-20-carboxyl-CoA (R13473, EC 4.2.1.-). Catalysed by 3-oxo-4,17-pregnadiene-20-carboxyl-CoA hydratase alpha subunit: MUL_4103; 3-oxo-4,17-pregnadiene-20-carboxyl-CoA hydratase beta subunit: MUL_4102.
17-Hydroxy-3-oxo-4-pregnene-20-carboxyl-CoA <=> Androstenedione. 17-Hydroxy-3-oxo-4-pregnene-20-carboxyl-CoA <=> Androstenedione + Propanoyl-CoA (R13474, EC 4.1.3.-). Catalysed by 17-hydroxy-3-oxo-4-pregnene-20-carboxyl-CoA lyase: ltp2_1 (MUL_4101).
(2E)-3-[(3aS,4S,5R,7aS)-5-Hydroxy-7a-methyl-1-oxooctahydro-1H-inden-4-yl]prop-2-enoyl-CoA <=> 3-[(3aS,4S,5R,7aS)-5-Hydroxy-7a-methyl-1-oxooctahydro-1H-inden-4-yl]-3-hydroxypropanoyl-CoA. (2E)-3-[(3aS,4S,5R,7aS)-5-Hydroxy-7a-methyl-1-oxooctahydro-1H-inden-4-yl]prop-2-enoyl-CoA + H2O <=> 3-[(3aS,4S,5R,7aS)-5-Hydroxy-7a-methyl-1-oxooctahydro-1H-inden-4-yl]-3-hydroxypropanoyl-CoA (R13477, EC 4.2.1.-). Catalysed by enoyl-CoA hydratase: MUL_4791.
3-[(3aS,4S,5R,7aS)-5-Hydroxy-7a-methyl-1-oxooctahydro-1H-inden-4-yl]-3-oxopropanoyl-CoA <=> (3aS,4S,5R,7aS)-5-Hydroxy-7a-methyl-1-oxooctahydro-1H-indene-4-carboxyl-CoA + Acetyl-CoA. 3-[(3aS,4S,5R,7aS)-5-Hydroxy-7a-methyl-1-oxooctahydro-1H-inden-4-yl]-3-oxopropanoyl-CoA + CoA <=> (3aS,4S,5R,7aS)-5-Hydroxy-7a-methyl-1-oxooctahydro-1H-indene-4-carboxyl-CoA + Acetyl-CoA (R13479, EC 2.3.1.16). Catalysed by acetyl-CoA acyltransferase: MUL_0357, fadA5, fadA6_1, fadA6_3, ltp1, fadA6_4, ltp1_1.
(3aS,4S,5R,7aS)-5-Hydroxy-7a-methyl-1-oxooctahydro-1H-indene-4-carboxyl-CoA <=> (7aS)-7a-Methyl-1,5-dioxo-2,3,5,6,7,7a-hexahydro-1H-indene-4-carboxyl-CoA (R13480). Catalysed by hydroxylacyl dehydrogenase: MUL_4124; acyl-CoA dehydrogenase: MUL_4116.
(3R)-2-(2-carboxyethyl)-3-methyl-6-oxocyclohex-1-ene-1-carboxyl-CoA <=> 9-Carboxy-6-methyl-3,7-dioxononanoyl-CoA. (3R)-2-(2-carboxyethyl)-3-methyl-6-oxocyclohex-1-ene-1-carboxyl-CoA + H2O <=> 9-Carboxy-6-methyl-3,7-dioxononanoyl-CoA (R13482, EC 4.1.-.-). Catalysed by COCHEA-CoA hydrolase alpha subunit: MUL_4114; COCHEA-CoA hydrolase beta subunit: MUL_4115.
9-Carboxy-6-methyl-3,7-dioxononanoyl-CoA <=> 7-Carboxy-4-methyl-5-oxoheptanoyl-CoA. 9-Carboxy-6-methyl-3,7-dioxononanoyl-CoA + CoA <=> 7-Carboxy-4-methyl-5-oxoheptanoyl-CoA + Acetyl-CoA (R13483, EC 2.3.1.16). Catalysed by acetyl-CoA acyltransferase: MUL_0357, fadA5, fadA6_1, fadA6_3, ltp1, fadA6_4, ltp1_1.

## Other genes on the map
mcr (MUL_0986): alpha-methylacyl-CoA racemase [K01796; EC 5.1.99.4]
fadE28 (MUL_4105): acyl-CoA dehydrogenase FadE28 [K22821; EC 1.3.99.-]
fadE29 (MUL_4104): acyl-CoA dehydrogenase FadE29 [K22822; EC 1.3.99.-]
fadE33 (MUL_4129): 5OH-HIP-CoA dehydrogenase [K28221; EC 1.3.99.-]
MUL_4110: 3-hydroxyl acyl-CoA dehydrogenase [K28225; EC 1.1.-.-]
echA20 (MUL_4113): HIEC-CoA hydrolase [K28227; EC 4.1.-.-]
fadE31 (MUL_4127): acyl-CoA dehydrogenase [K28230; EC 1.3.99.-]

## Modules complete in this genome
Pentose phosphate pathway (Pentose phosphate cycle) (M00004)
Pentose phosphate pathway, oxidative phase, glucose-6P => ribulose-5P (M00006)
Pentose phosphate pathway, non-oxidative phase, fructose-6P => ribose-5P (M00007)
Assimilatory sulfate reduction, sulfate => H2S (M00176)
CAM (Crassulacean acid metabolism), dark (M00168)
Methylcitrate cycle (M00982)
